# Folate biosynthesis - Bacillus thuringiensis BMB171
KEGG pathway btb00790
Organism: Bacillus thuringiensis BMB171 (Prokaryotes > Bacteria > Bacilli > Bacillus)
Genes are placed on KEGG's reference pathway by orthology. The organism may not use every step.
Class: Metabolism > Metabolism of cofactors and vitamins

## Tetrahydrofolate biosynthesis, GTP => THF (module M00126, complete in this genome)
Step 1: GTP => Formamidopyrimidine nucleoside triphosphate. GTP + H2O <=> Formamidopyrimidine nucleoside triphosphate (R00428, EC 3.5.4.16). Catalysed by GTP cyclohydrolase IA: folE (BMB171_C1344).
Step 2: Formamidopyrimidine nucleoside triphosphate => 2,5-Diaminopyrimidine nucleoside triphosphate. Formamidopyrimidine nucleoside triphosphate + H2O <=> 2,5-Diaminopyrimidine nucleoside triphosphate + Formate (R05046, EC 3.5.4.16). Catalysed by GTP cyclohydrolase IA: folE.
Step 3: 2,5-Diaminopyrimidine nucleoside triphosphate <=> 2,5-Diamino-6-(5'-triphosphoryl-3',4'-trihydroxy-2'-oxopentyl)-amino-4-oxopyrimidine (R05048, EC 3.5.4.16). Catalysed by GTP cyclohydrolase IA: folE.
Step 4: 2,5-Diamino-6-(5'-triphosphoryl-3',4'-trihydroxy-2'-oxopentyl)-amino-4-oxopyrimidine => 7,8-Dihydroneopterin 3'-triphosphate. 7,8-Dihydroneopterin 3'-triphosphate + H2O <=> 2,5-Diamino-6-(5'-triphosphoryl-3',4'-trihydroxy-2'-oxopentyl)-amino-4-oxopyrimidine (R04639, EC 3.5.4.16). Catalysed by GTP cyclohydrolase IA: folE.
Step 5: 7,8-Dihydroneopterin 3'-triphosphate => Dihydroneopterin phosphate. 7,8-Dihydroneopterin 3'-triphosphate + H2O <=> Dihydroneopterin phosphate + Diphosphate (R04638, EC 3.6.1.67). Catalysed by dihydroneopterin triphosphate diphosphatase: BMB171_C2437.
Step 6: Dihydroneopterin phosphate => 7,8-Dihydroneopterin. Reaction R04621. No gene is listed for this step.
* Alternative to steps 5-6: 7,8-Dihydroneopterin 3'-triphosphate => 7,8-Dihydroneopterin. 7,8-Dihydroneopterin 3'-triphosphate + 3 H2O <=> 7,8-Dihydroneopterin + 3 Orthophosphate (R04620, EC 3.1.3.1). Catalysed by alkaline phosphatase: BMB171_C2687, BMB171_C4009.
Step 7: 7,8-Dihydroneopterin => 6-(Hydroxymethyl)-7,8-dihydropterin. 7,8-Dihydroneopterin <=> Glycolaldehyde + 6-(Hydroxymethyl)-7,8-dihydropterin (R03504, EC 4.1.2.25). Catalysed by 7,8-dihydroneopterin aldolase/epimerase/oxygenase: folB (BMB171_C0068).
Step 8: 6-(Hydroxymethyl)-7,8-dihydropterin => 6-Hydroxymethyl-7,8-dihydropterin diphosphate. ATP + 6-(Hydroxymethyl)-7,8-dihydropterin <=> AMP + 6-Hydroxymethyl-7,8-dihydropterin diphosphate (R03503, EC 2.7.6.3). Catalysed by 2-amino-4-hydroxy-6-hydroxymethyldihydropteridine diphosphokinase: folK (BMB171_C0069).
Step 9: From the product of step 7: 6-(Hydroxymethyl)-7,8-dihydropterin => Dihydropteroate. 6-(Hydroxymethyl)-7,8-dihydropterin + 4-Aminobenzoate <=> Dihydropteroate + H2O (R03066, EC 2.5.1.15). Catalysed by dihydropteroate synthase: folP (BMB171_C0067).
Step 10: From the product of step 8: 6-Hydroxymethyl-7,8-dihydropterin diphosphate => Dihydropteroate. 6-Hydroxymethyl-7,8-dihydropterin diphosphate + 4-Aminobenzoate <=> Diphosphate + Dihydropteroate (R03067, EC 2.5.1.15). Catalysed by dihydropteroate synthase: folP.
Step 11: Dihydropteroate => Dihydrofolate. ATP + Dihydropteroate + L-Glutamate <=> ADP + Orthophosphate + Dihydrofolate (R02237, EC 6.3.2.12, 6.3.2.17). Catalysed by dihydrofolate synthase / folylpolyglutamate synthase: folC (BMB171_C4119).
Step 12: Dihydrofolate <=> Tetrahydrofolate. Tetrahydrofolate + NAD+ <=> Dihydrofolate + NADH + H+ (R00936, EC 1.5.1.3). Catalysed by dihydrofolate reductase: dfrA (BMB171_C1972). Alternatively: Tetrahydrofolate + NADP+ <=> Dihydrofolate + NADPH + H+ (R00939, EC 1.5.1.3). Catalysed by dihydrofolate reductase: dfrA.

## PreQ1 biosynthesis, GTP => 7-Aminomethyl-7-deazaguanine (module M00988, complete in this genome)
Step 1: GTP => Formamidopyrimidine nucleoside triphosphate. Reaction R00428 (folE), as in step 1 of module M00126.
Step 2: Formamidopyrimidine nucleoside triphosphate => 2,5-Diaminopyrimidine nucleoside triphosphate. Reaction R05046 (folE), as in step 2 of module M00126.
Step 3: 2,5-Diaminopyrimidine nucleoside triphosphate => 2,5-Diamino-6-(5'-triphosphoryl-3',4'-trihydroxy-2'-oxopentyl)-amino-4-oxopyrimidine. Reaction R05048 (folE), as in step 3 of module M00126.
Step 4: 2,5-Diamino-6-(5'-triphosphoryl-3',4'-trihydroxy-2'-oxopentyl)-amino-4-oxopyrimidine => 7,8-Dihydroneopterin 3'-triphosphate. Reaction R04639 (folE), as in step 4 of module M00126.
Step 5: 7,8-Dihydroneopterin 3'-triphosphate => 6-Carboxy-5,6,7,8-tetrahydropterin. 7,8-Dihydroneopterin 3'-triphosphate + H2O <=> 6-Carboxy-5,6,7,8-tetrahydropterin + Acetaldehyde + Triphosphate (R09959, EC 4.1.2.50). Catalysed by 6-pyruvoyltetrahydropterin/6-carboxytetrahydropterin synthase: BMB171_C1186.
Step 6: 6-Carboxy-5,6,7,8-tetrahydropterin => 7-Carboxy-7-carbaguanine. 6-Carboxy-5,6,7,8-tetrahydropterin <=> 7-Carboxy-7-carbaguanine + Ammonia (R10002, EC 4.3.99.3). Catalysed by 7-carboxy-7-deazaguanine synthase: BMB171_C1187.
Step 7: 7-Carboxy-7-carbaguanine => 7-Cyano-7-carbaguanine. 2 ATP + Ammonia + 7-Carboxy-7-carbaguanine <=> 2 AMP + 2 Diphosphate + 7-Cyano-7-carbaguanine (R09978, EC 6.3.4.20). Catalysed by 7-cyano-7-deazaguanine synthase: BMB171_C1185.
Step 8: 7-Cyano-7-carbaguanine => 7-Aminomethyl-7-carbaguanine. 7-Aminomethyl-7-carbaguanine + 2 NADP+ <=> 7-Cyano-7-carbaguanine + 2 NADPH + 2 H+ (R07605, EC 1.7.1.13). Catalysed by 7-cyano-7-deazaguanine reductase: queF (BMB171_C1188).

## Further reactions
* GTP => 2,5-Diamino-6-(5-phospho-D-ribosylamino)pyrimidin-4(3H)-one. GTP + 4 H2O <=> Formate + 2,5-Diamino-6-(5-phospho-D-ribosylamino)pyrimidin-4(3H)-one + 2 Orthophosphate (R00425, EC 3.5.4.25). Catalysed by GTP cyclohydrolase II: BMB171_C3076; 3,4-dihydroxy 2-butanone 4-phosphate synthase / GTP cyclohydrolase II: ribBA (BMB171_C3777).
* 7,8-Dihydroneopterin 3'-triphosphate => 6-Pyruvoyltetrahydropterin. 7,8-Dihydroneopterin 3'-triphosphate <=> 6-Pyruvoyltetrahydropterin + Triphosphate (R04286, EC 4.2.3.12). Catalysed by 6-pyruvoyltetrahydropterin/6-carboxytetrahydropterin synthase: BMB171_C1186.
* (8S)-3',8-Cyclo-7,8-dihydroguanosine 5'-triphosphate => Precursor Z. (8S)-3',8-Cyclo-7,8-dihydroguanosine 5'-triphosphate + H2O <=> Precursor Z + Diphosphate (R11372, EC 4.6.1.17). Catalysed by cyclic pyranopterin monophosphate synthase: moaC (BMB171_C4360).
* 7,8-Dihydroneopterin => 7,8-Dihydroxanthopterin. 7,8-Dihydroneopterin + Oxygen <=> 7,8-Dihydroxanthopterin + Formate + Glycolaldehyde (R11037, EC 1.13.11.81). Catalysed by 7,8-dihydroneopterin aldolase/epimerase/oxygenase: folB.
* 7,8-Dihydroneopterin <=> 7,8-Dihydromonapterin (R11073, EC 5.1.99.8). Catalysed by 7,8-dihydroneopterin aldolase/epimerase/oxygenase: folB.
* Dihydrofolate <=> Folate. Dihydrofolate + NAD+ <=> Folate + NADH + H+ (R02235, EC 1.5.1.3). Catalysed by dihydrofolate reductase: dfrA.
* Folate => Tetrahydrofolate. Tetrahydrofolate + 2 NAD+ <=> Folate + 2 NADH + 2 H+ (R00937, EC 1.5.1.3). Catalysed by dihydrofolate reductase: dfrA.
* Tetrahydrofolate <=> THF-L-glutamate. ATP + Tetrahydrofolate + L-Glutamate <=> ADP + Orthophosphate + THF-L-glutamate (R00942, EC 6.3.2.17). Catalysed by dihydrofolate synthase / folylpolyglutamate synthase: folC.
* Folate => Tetrahydrofolate. Tetrahydrofolate + 2 NADP+ <=> Folate + 2 NADPH + 2 H+ (R00940, EC 1.5.1.3). Catalysed by dihydrofolate reductase: dfrA.
* Dihydrofolate <=> Folate. Dihydrofolate + NADP+ <=> Folate + NADPH + H+ (R02236, EC 1.5.1.3). Catalysed by dihydrofolate reductase: dfrA.
* Tetrahydrobiopterin => 4a-Hydroxytetrahydrobiopterin. L-Phenylalanine + Tetrahydrobiopterin + Oxygen <=> L-Tyrosine + 4a-Hydroxytetrahydrobiopterin (R07211, EC 1.14.16.1). Catalysed by phenylalanine-4-hydroxylase: BMB171_C4020.
* 4a-Hydroxytetrahydrobiopterin => Dihydrobiopterin. 4a-Hydroxytetrahydrobiopterin <=> Dihydrobiopterin + H2O (R04734, EC 4.2.1.96). Catalysed by 4a-hydroxytetrahydrobiopterin dehydratase: BMB171_C4021.
* 7,8-Dihydrobiopterin => Tetrahydrobiopterin. Tetrahydrobiopterin + NADP+ <=> 7,8-Dihydrobiopterin + NADPH + H+ (R11765, EC 1.5.1.3). Catalysed by dihydrofolate reductase: dfrA.
* 4-Amino-4-deoxychorismate => 4-Aminobenzoate. 4-Amino-4-deoxychorismate <=> 4-Aminobenzoate + Pyruvate (R05553, EC 4.1.3.38). Catalysed by 4-amino-4-deoxychorismate lyase: pabC (BMB171_C0066).
* Chorismate => 4-Amino-4-deoxychorismate. Chorismate + 2 L-Glutamine + H2O <=> 4-Amino-4-deoxychorismate + 2 L-Glutamate + Ammonia (R12939, EC 2.6.1.123). Catalysed by 4-amino-4-deoxychorismate synthase (2-amino-4-deoxychorismate-forming) component II: pabA (BMB171_C0065); 4-amino-4-deoxychorismate synthase (2-amino-4-deoxychorismate-forming) component I: pabB (BMB171_C0064).
* THF-polyglutamate <=> THF-polyglutamate. ATP + THF-polyglutamate(n) + L-Glutamate <=> ADP + Orthophosphate + THF-polyglutamate(n+1) (R04241, EC 6.3.2.17). Catalysed by dihydrofolate synthase / folylpolyglutamate synthase: folC.

## Other genes on the map
* narA1 (BMB171_C1909): molybdenum cofactor biosynthesis protein
* narA2 (BMB171_C3244): molybdenum cofactor biosynthesis protein
* BMB171_C4362: molybdenum cofactor biosynthesis protein

## Modules complete in this genome
* Tetrahydrofolate biosynthesis, GTP => THF (M00126)
* PreQ1 biosynthesis, GTP => 7-Aminomethyl-7-deazaguanine (M00988)
